Cardiolipin Biosynthesis CL(16:0/17:0/20:0/i-21:0) (SMP0223856)

Organism: Homo sapiens
Category: Metabolite Pathway / Metabolic

Summary
Cardiolipin (CL) is an important component of the inner mitochondrial membrane where it constitutes about 20% of the total lipid composition. It is essential for the optimal function of numerous enzymes that are involved in mitochondrial energy metabolism (Wikipedia). Cardiolipin biosynthesis occurs mainly in the mitochondria, but there also exists an alternative synthesis route for CDP-diacylglycerol that takes place in the endoplasmic reticulum. This second route may supplement this pathway. All membrane-localized enzymes are coloured dark green in the image. First, dihydroxyacetone phosphate (or glycerone phosphate) from glycolysis is used by the cytosolic enzyme glycerol-3-phosphate dehydrogenase [NAD(+)] to synthesize sn-glycerol 3-phosphate. Second, the mitochondrial outer membrane enzyme glycerol-3-phosphate acyltransferase esterifies an acyl-group to the sn-1 position of sn-glycerol 3-phosphate to form 1-acyl-sn-glycerol 3-phosphate (lysophosphatidic acid or LPA). Third, the enzyme 1-acyl-sn-glycerol-3-phosphate acyltransferase converts LPA into phosphatidic acid (PA or 1,2-diacyl-sn-glycerol 3-phosphate) by esterifying an acyl-group to the sn-2 position of the glycerol backbone. PA is then transferred to the inner mitochondrial membrane to continue cardiolipin synthesis. Fourth, magnesium-dependent phosphatidate cytidylyltransferase catalyzes the conversion of PA into CDP-diacylglycerol. Fifth, CDP-diacylglycerol--glycerol-3-phosphate 3-phosphatidyltransferase synthesizes phosphatidylglycerophosphate (PGP). Sixth, phosphatidylglycerophosphatase and protein-tyrosine phosphatase dephosphorylates PGP to form phosphatidylglycerol (PG). Last, cardiolipin synthase catalyzes the synthesis of cardiolipin by transferring a phosphatidyl group from a second CDP-diacylglycerol to PG. It requires a divalent metal cation cofactor.

References
PMID 16678169, PMID 21173190, PMID 22409430, PMID 18238778, PMID 16460752, PMID 24549054, PMID 7772607, PMID 14702039, PMID 17974005